metacyc_16_0_correct_with_REVERSE (sthiele/pyasp): L-ascorbate biosynthesis IV
Organism: an organism or community that the file does not name
4 reactions.
The model file names no subsystems; reactions are grouped by the subsystem or pathway that their identifiers have in BiGG, VMH, KEGG or MetaCyc, so a group may be only a fragment of its pathway.

reaction | equation | compartment | EC | gene rule | PMID
RXN3DJ-64: UDP-glucuronate glucuronohydrolase | UDP-D-glucuronate: C15H19N2O18P2 + H2O: H2O -> D-glucuronate: C6H9O7 + H+: H + UDP: C9H11N2O12P2 | CCO-CYTOSOL | - | - | -
RXN-8783: L-Gulono-1,4-lactone lactonohydrolase | L-gulonate: C6H11O7 + H+: H -> L-gulono-1,4-lactone: C6H10O6 + H2O: H2O | CCO-CYTOSOL | - | - | -
L-GULONOLACTONE-OXIDASE-RXN: GLO | oxygen: O2 + L-gulono-1,4-lactone: C6H10O6 -> hydrogen peroxide: H2O2 + L-xylo-hexulonolactone: C6H8O6 | CCO-CYTOSOL | - | - | -
RXN-8784 | L-xylo-hexulonolactone: C6H8O6 -> H+: H + L-ascorbate: C6H7O6 | CCO-CYTOSOL | - | - | -